Organism: Bos taurus
Category: Metabolite Pathway / Metabolic
Propagated by homology from SMP0026245

Summary:
A triglyceride (TG, triacylglycerol, TAG, or triacylglyceride) is an ester derived from glycerol and three fatty acids. Triglycerides are the main constituents of body fat in humans and other animals, as well as vegetable fat. They are also present in the blood to enable the bidirectional transference of adipose fat and blood glucose from the liver, and are a major component of human skin oils. (Wikipedia) De novo biosynthesis of triglycerides is also known as the phosphatidic acid pathway, and it is mainly associated with the liver and adipose tissue. All membrane-localized enzymes are coloured dark green in the image. First, dihydroxyacetone phosphate (or glycerone phosphate) from glycolysis is used by the cytosolic enzyme glycerol-3-phosphate dehydrogenase [NAD(+)] to synthesize sn-glycerol 3-phosphate. Second, the mitochondrial outer membrane enzyme glycerol-3-phosphate acyltransferase esterifies an acyl-group to the sn-1 position of sn-glycerol 3-phosphate to form 1-acyl-sn-glycerol 3-phosphate (lysophosphatidic acid or LPA). The next three steps are localized to the endoplasmic reticulum membrane. The enzyme 1-acyl-sn-glycerol-3-phosphate acyltransferase converts LPA into phosphatidic acid (1,2-diacyl-sn-glycerol 3-phosphate) by esterifying an acyl-group to the sn-2 position of the glycerol backbone. Next, magnesium-dependent phosphatidate phosphatase catalyzes the conversion of phosphatidic acid into diacylglycerol. Last, the enzyme diacylglycerol O-acyltransferase synthesizes triacylglycerol from diacylglycerol and a fatty acyl-CoA.

Reactions among these elements:
1. Dihydroxyacetone phosphate + NADH => Glycerol 3-phosphate + NAD; catalysed by Glycerol-3-phosphate dehydrogenase [NAD(+)], cytoplasmic (GPD1)
2. Eicosanoyl-CoA + Glycerol 3-phosphate => Coenzyme A + LysoPA(20:0/0:0); catalysed by Glycerol-3-phosphate acyltransferase (GNPAT)
3. LysoPA(20:0/0:0) + Tetradecanoyl-CoA  => Coenzyme A + PA(20:0/14:0); catalysed by 1-Acyl-sn-glycerol-3-phosphate acyltransferase (AGPAT1)
4. PA(20:0/14:0) + Water => DG(20:0/14:0/0:0) + Phosphate; catalysed by Phosphatidate phosphatase
5. DG(20:0/14:0/0:0) + Heptadecanoyl-CoA => TG(20:0/14:0/17:0) + Coenzyme A; catalysed by Diacylglycerol O-acyltransferase

Proteins:
Glycerol-3-phosphate dehydrogenase [NAD(+)], cytoplasmic (GPD1, Q5EA88)

Metabolites:
Coenzyme A; DG(20:0/14:0/0:0); Dihydroxyacetone phosphate; Eicosanoyl-CoA; Glycerol 3-phosphate; Heptadecanoyl-CoA; Hydrogen Ion; LysoPA(20:0/0:0); NAD; NADH; PA(20:0/14:0); Phosphate; Tetradecanoyl-CoA ; TG(20:0/14:0/17:0); Water

References:
PMID 16305752, PMID 16276094, PMID 11860120, PMID 19393038, PMID 11827942, PMID 12077321

Pathway: De Novo Triacylglycerol Biosynthesis TG(20:0/14:0/17:0) (SMP0158276)